Zeatin biosynthesis in Dehalobacter sp. CF
Subsystem of Path2Models BMID000000142800, a genome-scale metabolic model of Dehalobacter sp. CF. It holds 1 reaction and 1 gene.
The model assigns no subsystems; reactions are grouped by the KEGG pathway of their KEGG reaction, so a group may be only a fragment of its pathway. Arrows are two-way because the pipeline did not curate directions.

- Dimethylallyl diphosphate + polynucleotide ⇌ diphosphate(3-) + tRNA containing 6-isopentenyladenosine in the intracellular. delta2-isopentenyl-diphosphate:tRNA isopentenyltransferase (EC 2.5.1.75, 2.5.1.8), encoded by DCF50_p664.